One subsystem of 76859.52 (emmamglass/PATHGENN), a genome-scale metabolic model of Fusobacterium animalis: 6 reactions and 7 genes.
The model file names no subsystems; reactions are grouped by the subsystem or pathway that their identifiers have in BiGG, VMH, KEGG or MetaCyc, so a group may be only a fragment of its pathway.
Identifiers like fus:HMPREF0409_01397 are KEGG genes, often of other species, which seem to stand in for this genome's matching genes.

- L-3-Aminobutyryl-CoA => NH3 + Crotonyl-CoA in the cytosol. L-3-Aminobutyryl-CoA ammonia-lyase (EC 4.3.1.14), encoded by fus:HMPREF0409_01397.
- Butyryl-CoA + Acetoacetate <=> Acetoacetyl-CoA + Butyrate in the cytosol. Butanoyl-CoA:acetoacetate CoA-transferase (EC 2.8.3.9), encoded by fus:HMPREF0409_01384 or fus:HMPREF0409_01385.
- D-Lysine <=> 2,5-Diaminohexanoate in the cytosol. D-2,6-Diaminohexanoic acid 5,6-aminomutase (EC 5.4.3.4), encoded by fus:HMPREF0409_01391 or fus:HMPREF0409_01390.
- L-Lysine <=> L-beta-Lysine in the cytosol. L-Lysine 2,3-aminomutase (EC 5.4.3.2), encoded by fus:HMPREF0409_01394.
- L-beta-Lysine <=> (3S,5S)-3,5-Diaminocaproate in the cytosol. (3S)-3,6-Diaminohexanoate 5,6-aminomutase (EC 5.4.3.3), encoded by fus:HMPREF0409_01391 or fus:HMPREF0409_01390.
- H2O + NAD + (3S,5S)-3,5-Diaminocaproate <=> (S)-5-Amino-3-oxohexanoate + NADH + NH3 + H+ in the cytosol. L-erythro-3,5-diaminohexanoate:NAD+ oxidoreductase (deaminating) (EC 1.4.1.11), encoded by fne:FSDG_01974.

Subsystem: Lysine degradation